Valine, leucine and isoleucine biosynthesis in Sinorhizobium meliloti 1021
Subsystem of Sinorhizobium_meliloti_1021_SEED_model (Unsaif/metabolic_modelling_advancements), a genome-scale metabolic model of Sinorhizobium meliloti 1021. It holds 9 reactions and 6 genes.
The model file names no subsystems; reactions are grouped by the subsystem or pathway that their identifiers have in BiGG, VMH, KEGG or MetaCyc, so a group may be only a fragment of its pathway.

reaction | equation | compartment | EC | gene rule | PMID
rxn00902_c0: 3-Carboxy-3-hydroxy-4-methylpentanoate 3-methyl-2-oxobutanoate-lyase | 3-Methyl-2-oxobutanoate + H2O + Acetyl-CoA => H+ + 2-Isopropylmalate + CoA | cytosol_0 | 4.1.3.12 | smc02717 | -
rxn02789_c0: 2-Isopropylmalate hydro-lyase | 2-Isopropylmalate <=> 2-Isopropylmaleate + H2O | cytosol_0 | 4.2.1.33 | smc03795 or smc03823 | -
rxn02811_c0: 3-Isopropylmalate hydro-lyase | 3-Isopropylmalate <=> 2-Isopropylmaleate + H2O | cytosol_0 | 4.2.1.33 | smc03823 and smc03795 | -
rxn03437_c0: 2 3 Dihydroxy 3 methylpentanoate hydro lyase | 2,3-Dihydroxy-3-methylvalerate => 3MOP + H2O | cytosol_0 | 4.2.1.9 | smc04045 | -
rxn03062_c0: 3-Isopropylmalate:NAD+ oxidoreductase | NAD + 3-Isopropylmalate <=> 2-isopropyl-3-oxosuccinate + H+ + NADH | cytosol_0 | 1.1.1.85 | smc04405 | -
rxn01208_c0: 2-Oxo-4-methyl-3-carboxypentanoate decarboxylation | 2-isopropyl-3-oxosuccinate + H+ => CO2 + 4MOP | cytosol_0 | - | none (spontaneous) | -
rxn03435_c0: 2 3 Dihydroxy 3 methylpentanoate NADP oxidoreductase | NADP + 2,3-Dihydroxy-3-methylvalerate <=> H+ + (R)-3-Hydroxy-3-methyl-2-oxopentanoate + NADPH | cytosol_0 | 1.1.1.86 | smc04346 | -
rxn03436_c0: (S)-2-Aceto-2-hydroxybutanoate:NADP+ oxidoreductase (isomerizing) | 2-Aceto-2-hydroxybutanoate <=> (R)-3-Hydroxy-3-methyl-2-oxopentanoate | cytosol_0 | 5.4.99.3 | smc04346 | -
rxn03068_c0: 2 3 Dihydroxy 3 methylbutanoate NADP oxidoreductase | NADP + 2,3-Dihydroxy-isovalerate <=> H+ + 2-Oxo-3-hydroxyisovalerate + NADPH | cytosol_0 | 1.1.1.86 | smc04346 | -